One subsystem of blankName (saracardoso/Metabolic_Models), a genome-scale metabolic model of Homo sapiens: 38 reactions and 9 genes.

1. MAR03326, EC 1.3.3.6
   hexacosenoyl-CoA + O2 -> H2O2 + trans,cis-2,17-hexacosadienoyl-CoA  (peroxisome)
   Genes: ACOX3 or ACOX1

2. MAR03327, EC 4.2.1.17
   H2O + trans,cis-2,17-hexacosadienoyl-CoA -> 3(S)-hydroxy-hexacosenoyl-CoA  (peroxisome)
   Genes: HADHA and EHHADH and ECI1 and ECI2

3. MAR03328, EC 1.1.1.35, 1.1.1.211
   3(S)-hydroxy-hexacosenoyl-CoA + NAD+ -> 3-oxo-hexacosenoyl-CoA + H+ + NADH  (peroxisome)
   Genes: ACAA1 and EHHADH and HSD17B4

4. MAR03329, EC 2.3.1.16
   3-oxo-hexacosenoyl-CoA + CoA -> (15Z)-tetracosenoyl-CoA + acetyl-CoA  (peroxisome)
   Genes: ACAA1 and MYO5B

5. MAR03330, EC 1.3.3.6
   (15Z)-tetracosenoyl-CoA + O2 -> H2O2 + trans,cis-2,15-tetracosadienoyl-CoA  (peroxisome)
   Genes: ACOX3 or ACOX1

6. MAR03331, EC 4.2.1.17
   H2O + trans,cis-2,15-tetracosadienoyl-CoA -> 3(S)-hydroxy-cis-15-tetracosaenoyl-CoA  (peroxisome)
   Genes: HADHA and EHHADH and ECI1 and ECI2

7. MAR03332, EC 1.1.1.35, 1.1.1.211
   3(S)-hydroxy-cis-15-tetracosaenoyl-CoA + NAD+ -> 3-oxo-cis-15-tetracosaenoyl-CoA + H+ + NADH  (peroxisome)
   Genes: ACAA1 and EHHADH and HSD17B4

8. MAR03333, EC 2.3.1.16
   3-oxo-cis-15-tetracosaenoyl-CoA + CoA -> (13Z)-docosenoyl-CoA + acetyl-CoA  (peroxisome)
   Genes: ACAA1 and MYO5B

9. MAR03334, EC 1.3.3.6
   (13Z)-docosenoyl-CoA + O2 -> H2O2 + trans,cis-2,13-docosadienoyl-CoA  (peroxisome)
   Genes: ACOX3 or ACOX1

10. MAR03335, EC 4.2.1.17
   H2O + trans,cis-2,13-docosadienoyl-CoA -> 3(S)-hydroxy-13-cis-docosenoyl-CoA  (peroxisome)
   Genes: HADHA and EHHADH and ECI1 and ECI2

11. MAR03336, EC 1.1.1.35, 1.1.1.211
   3(S)-hydroxy-13-cis-docosenoyl-CoA + NAD+ -> 3-oxo-13cis-docosenoyl-CoA + H+ + NADH  (peroxisome)
   Genes: ACAA1 and EHHADH and HSD17B4

12. MAR03337, EC 2.3.1.16
   3-oxo-13cis-docosenoyl-CoA + CoA -> (11Z)-eicosenoyl-CoA + acetyl-CoA  (peroxisome)
   Genes: ACAA1 and MYO5B

13. MAR03338, EC 1.3.3.6
   (11Z)-eicosenoyl-CoA + O2 -> H2O2 + trans,cis-2,11-eicosadienoyl-CoA  (peroxisome)
   Genes: ACOX3 or ACOX1

14. MAR03339, EC 4.2.1.17
   H2O + trans,cis-2,11-eicosadienoyl-CoA -> 3(S)-hydroxy-11-cis-eicosenoyl-CoA  (peroxisome)
   Genes: HADHA and EHHADH and ECI1 and ECI2

15. MAR03340, EC 1.1.1.35, 1.1.1.211
   3(S)-hydroxy-11-cis-eicosenoyl-CoA + NAD+ -> 3-oxo-11-cis-eicosenoyl-CoA + H+ + NADH  (peroxisome)
   Genes: ACAA1 and EHHADH and HSD17B4

16. MAR03341, EC 2.3.1.16
   3-oxo-11-cis-eicosenoyl-CoA + CoA -> acetyl-CoA + oleoyl-CoA  (peroxisome)
   Genes: ACAA1 and MYO5B

17. MAR03342, EC 1.3.3.6
   O2 + oleoyl-CoA -> H2O2 + trans,cis-octadeca-2,9-dienoyl-CoA  (peroxisome)
   Genes: ACOX3 or ACOX1

18. MAR03343, EC 4.2.1.17
   H2O + trans,cis-octadeca-2,9-dienoyl-CoA -> (S)-3-hydroxyoleyleoyl-CoA  (peroxisome)
   Genes: HADHA and EHHADH and ECI1 and ECI2

19. MAR03344, EC 1.1.1.35, 1.1.1.211
   (S)-3-hydroxyoleyleoyl-CoA + NAD+ -> 3-oxooleoyl-CoA + H+ + NADH  (peroxisome)
   Genes: ACAA1 and EHHADH and HSD17B4

20. MAR03345, EC 2.3.1.16
   3-oxooleoyl-CoA + CoA -> 7-hexadecenoyl-CoA + acetyl-CoA  (peroxisome)
   Genes: ACAA1 and MYO5B

21. MAR03346, EC 1.3.3.6
   7-hexadecenoyl-CoA + O2 -> H2O2 + trans,cis-hexadeca-2,7-dienoyl-CoA  (peroxisome)
   Genes: ACOX3 or ACOX1
   Evidence: PMID 1047780, 8973539, 11135616

22. MAR03347, EC 4.2.1.17
   H2O + trans,cis-hexadeca-2,7-dienoyl-CoA -> (S)-3-hydroxy-7-hexadecenoyl-CoA  (peroxisome)
   Genes: HADHA and EHHADH and ECI1 and ECI2
   Evidence: PMID 9920399, 10407780, 9568246, 7923814

23. MAR03348, EC 1.1.1.35, 1.1.1.211
   (S)-3-hydroxy-7-hexadecenoyl-CoA + NAD+ -> 3-oxo-7-hexadecenoyl-CoA + H+ + NADH  (peroxisome)
   Genes: ACAA1 and EHHADH and HSD17B4
   Evidence: PMID 7923814, 8319713, 11427448, 9920399

24. MAR03349, EC 2.3.1.16
   3-oxo-7-hexadecenoyl-CoA + CoA -> 5-tetradecenoyl-CoA + acetyl-CoA  (peroxisome)
   Genes: ACAA1 and MYO5B
   Evidence: PMID 7923814, 9920399, 9568246

25. MAR03350, EC 1.3.3.6
   5-tetradecenoyl-CoA + O2 -> H2O2 + trans,cis-myristo-2,5-dienoyl-CoA  (peroxisome)
   Genes: ACOX3 or ACOX1
   Evidence: PMID 1047780, 8973539, 11135616

26. MAR03351, EC 4.2.1.17
   H2O + trans,cis-myristo-2,5-dienoyl-CoA -> cis-(3S)-hydroxytetradec-5-enoyl-CoA  (peroxisome)
   Genes: HADHA and EHHADH and ECI1 and ECI2
   Evidence: PMID 9568246, 7923814, 9920399, 10407780

27. MAR03352, EC 1.1.1.35, 1.1.1.211
   cis-(3S)-hydroxytetradec-5-enoyl-CoA + NAD+ -> 3-oxomyrist-5-enoyl-CoA + H+ + NADH  (peroxisome)
   Genes: ACAA1 and EHHADH and HSD17B4
   Evidence: PMID 8319713, 11427448, 9920399, 7923814

28. MAR03353, EC 2.3.1.16
   3-oxomyrist-5-enoyl-CoA + CoA -> (3Z)-dodecenoyl-CoA + acetyl-CoA  (peroxisome)
   Genes: ACAA1 and MYO5B
   Evidence: PMID 9920399, 9568246, 7923814

29. MAR03355, EC 5.3.3.8
   (2E)-dodecenoyl-CoA <-> (3Z)-dodecenoyl-CoA  (peroxisome)
   Genes: HADHA and EHHADH and ECI1 and ECI2
   Evidence: PMID 8486162

30. MAR03364, EC 1.3.3.6
   O2 + palmitoleoyl-CoA -> H2O2 + trans,cis-hexadeca-2,9-dienoyl-CoA  (peroxisome)
   Genes: ACOX3 or ACOX1
   Evidence: PMID 1047780, 8973539, 11135616

31. MAR03365, EC 4.2.1.17
   H2O + trans,cis-hexadeca-2,9-dienoyl-CoA -> (S)-3-hydroxypalmitoleoyl-CoA  (peroxisome)
   Genes: HADHA and EHHADH and ECI1 and ECI2
   Evidence: PMID 9920399, 10407780, 9568246, 7923814

32. MAR03367, EC 1.1.1.35, 1.1.1.211
   (S)-3-hydroxypalmitoleoyl-CoA + NAD+ -> 3-oxopalmitoleoyl-CoA + H+ + NADH  (peroxisome)
   Genes: ACAA1 and EHHADH and HSD17B4
   Evidence: PMID 7923814, 8319713, 11427448, 9920399

33. MAR03368, EC 2.3.1.16
   3-oxopalmitoleoyl-CoA + CoA -> (7Z)-tetradecenoyl-CoA + acetyl-CoA  (peroxisome)
   Genes: ACAA1 and MYO5B
   Evidence: PMID 7923814, 9920399, 9568246

34. MAR03369, EC 1.3.3.6
   (7Z)-tetradecenoyl-CoA + O2 -> H2O2 + trans,cis-myristo-2,7-dienoyl-CoA  (peroxisome)
   Genes: ACOX3 or ACOX1
   Evidence: PMID 1047780, 8973539, 11135616

35. MAR03370, EC 4.2.1.17
   H2O + trans,cis-myristo-2,7-dienoyl-CoA -> cis-(3S)-hydroxytetradec-7-enoyl-CoA  (peroxisome)
   Genes: HADHA and EHHADH and ECI1 and ECI2
   Evidence: PMID 9568246, 7923814, 9920399, 10407780

36. MAR03372, EC 1.1.1.35, 1.1.1.211
   cis-(3S)-hydroxytetradec-7-enoyl-CoA + NAD+ -> 3-oxomyrist-7-enoyl-CoA + H+ + NADH  (peroxisome)
   Genes: ACAA1 and EHHADH and HSD17B4
   Evidence: PMID 8319713, 11427448, 9920399, 7923814

37. MAR03373, EC 2.3.1.16
   3-oxomyrist-7-enoyl-CoA + CoA -> (5Z)-dodecenoyl-CoA + acetyl-CoA  (peroxisome)
   Genes: ACAA1 and MYO5B
   Evidence: PMID 9920399, 9568246, 7923814

38. MAR03375, EC 5.3.3.8
   (2E)-dodecenoyl-CoA <-> (5Z)-dodecenoyl-CoA  (peroxisome)
   Genes: HADHA and EHHADH and ECI1 and ECI2

Subsystem: Beta oxidation of unsaturated fatty acids (n-9) (peroxisomal)